247156.8 (emmamglass/ProbioticsAndWomensHealth): Carotenoid biosynthesis
Organism: Nocardia farcinica IFM 10152
11 reactions and 9 genes.
The model file names no subsystems; reactions are grouped by the subsystem or pathway that their identifiers have in BiGG, VMH, KEGG or MetaCyc, so a group may be only a fragment of its pathway.
Gene identifiers with a prefix, such as nfa:NFA_34900, appear to be sequence matches in KEGG and can belong to other species.

reaction | equation | compartment | EC | gene rule | PMID
rxn28803_c: RXN1F-148 | delta-Carotene -> alpha-Carotene | cytosol | 5.5.1.-, 5.5.1.19 | nfa:NFA_34900 or nfa:NFA_7290 | -
rxn24576_c: RXN-8038 | Neurosporene -> beta-Zeacarotene | cytosol | 5.5.1.-, 5.5.1.19 | nfa:NFA_34900 or nfa:NFA_7290 | -
rxn07646_c: Carotenoid Beta-End Group Lyase (Decyclizing) | beta-Zeacarotene -> 7,8-Dihydro-beta-carotene | cytosol | 5.5.1.19 | nfa:NFA_34900 or nfa:NFA_7290 | -
rxn27520_c: Prephytoene-Diphosphate Synthase | 2 Geranylgeranyl diphosphate -> PPi + H+ + Prephytoene diphosphate | cytosol | 2.5.1.32, 2.5.1.99 | nfa:NFA_43980 or noo:FE634_21990 or nfa:NFA_17350 | -
rxn28890_c: Prephytoene-Diphosphate Synthase | Prephytoene diphosphate <-> 15-cis-Phytoene + PPi + H+ | cytosol | 2.5.1.32 | nfa:NFA_43980 or noo:FE634_21990 or nfa:NFA_17350 | -
rxn28382_c: PSase | Prephytoene diphosphate <-> Phytoene + PPi + H+ | cytosol | 2.5.1.32 | nfa:NFA_43980 or noo:FE634_21990 or nfa:NFA_17350 | -
rxn07647_c: rxn07647 | beta-Carotene -> beta-Isorenieratene + 4 H+ | cytosol | - | saq:Sare_0282 or nfa:NFA_3040 | -
rxn07648_c: rxn07648 | beta-Isorenieratene -> 4 H+ + Isorenieratene | cytosol | - | saq:Sare_0282 or nfa:NFA_3040 | -
rxn28390_c: 7,9,7',9'-tetracis-lycopene cis-trans-isomerase | 7,9,7',9'-Tetra-cis-lycopene <-> Lycopene | cytosol | 5.2.1.-, 5.2.1.13 | nfa:NFA_30910 | -
rxn26505_c: Lycopene Beta-Cyclase | Lycopene -> gamma-Carotene | cytosol | 5.5.1.19 | nfa:NFA_34900 or plat:C6W10_26345 or nfa:NFA_7290 | -
rxn07372_c: rxn07372 | gamma-Carotene -> Chlorobactene + 4 H+ | cytosol | - | saq:Sare_0282 or nfa:NFA_3040 | -